MAGs_co_9042 (ParkinsonLab/ChickenGIT_modeling): pyruvate fermentation to ethanol III
Organism: an organism or community that the file does not name
18 reactions and 3 genes.

1. Ethanol:NAD+ oxidoreductase (rxn00543_c0), EC 1.1.1.1
   NAD + Ethanol <-> H+ + NADH + Acetaldehyde  (cytosol)
   Genes: MAGs_co_9042_fna4_63018_61900

2. Glycerol:NAD+ oxidoreductase (rxn00763_c0), EC 1.1.1.1
   NAD + Glycerol <-> H+ + NADH + D-Glyceraldehyde  (cytosol)
   Genes: MAGs_co_9042_fna4_63018_61900

3. Retinol:NAD+ oxidoreductase (rxn01530_c0), EC 1.1.1.1
   NAD + Retinol <-> H+ + NADH + Retinal  (cytosol)
   Genes: MAGs_co_9042_fna4_63018_61900

4. Propane-1,3-diol:NAD+ 1-oxidoreductase (rxn01710_c0), EC 1.1.1.202
   H+ + NADH + Propanal <-> NAD + Optal  (cytosol)
   Genes: MAGs_co_9042_fna4_63051_61906

5. Phenylethylalcohol:NAD+ oxidoreductase (rxn01902_c0), EC 1.1.1.1
   NAD + 2-phenylethanol <-> H+ + NADH + alpha-Tolualdehyde  (cytosol)
   Genes: MAGs_co_9042_fna4_63018_61900

6. 4-Hydroxyphenylethanol:NAD+ oxidoreductase (rxn02996_c0), EC 1.1.1.1
   NAD + Tyrosol <-> H+ + NADH + 4-Hydroxyphenylacetaldehyde  (cytosol)
   Genes: MAGs_co_9042_fna4_63018_61900

7. rxn03282 (rxn03282_c0), EC 1.1.1.1
   NAD + 5beta-Cholestane-3alpha,7alpha,26-triol <-> H+ + NADH + 3alpha,7alpha-Dihydroxy-5beta-cholestan-26-al  (cytosol)
   Genes: MAGs_co_9042_fna4_63018_61900

8. 3,4-Dihydroxyphenylethyleneglycol:NAD+ oxidoreductase (rxn03333_c0), EC 1.1.1.1
   NAD + 3,4-Dihydroxyphenylethyleneglycol <-> H+ + NADH + 3,4-Dihydroxymandelaldehyde  (cytosol)
   Genes: MAGs_co_9042_fna4_63018_61900

9. 3-Methylbutanol:NAD(P) oxidoreductase (rxn03955_c0), EC 1.1.1.1
   NAD + Isoamyl alcohol <-> H+ + NADH + 3-Methylbutanal  (cytosol)
   Genes: MAGs_co_9042_fna4_63018_61900

10. 1-hydroxymethylnaphthalene:NAD+ oxidoreductase (rxn04726_c0), EC 1.1.1.1
   NAD + 1-Naphthalenemethanol <-> H+ + NADH + 1-Naphthaldehyde  (cytosol)
   Genes: MAGs_co_9042_fna4_63018_61900

11. (2-naphthyl)methanol:NAD+ oxidoreductase (rxn04736_c0), EC 1.1.1.1
   NAD + (2-Naphthyl)methanol <-> H+ + NADH + 2-Naphthaldehyde  (cytosol)
   Genes: MAGs_co_9042_fna4_63018_61900

12. Trichloroethanol:NAD+ oxidoreductase (rxn04908_c0), EC 1.1.1.1
   H+ + NADH + Chloral hydrate -> H2O + NAD + Trichloroethanol  (cytosol)
   Genes: MAGs_co_9042_fna4_63018_61900

13. pyruvate ferredoxin oxidoreductase (rxn05938_c0), EC 1.2.7.1
   H+ + Acetyl-CoA + CO2 + 2 Reducedferredoxin <-> Pyruvate + CoA + 2 Oxidizedferredoxin  (cytosol)
   Genes: MAGs_co_9042_fna6_27397_30804

14. alcophosphamide:NAD+ oxidoreductase (rxn11809_c0), EC 1.1.1.1
   H+ + NADH + Aldophosphamide <-> NAD + Alcophosphamide  (cytosol)
   Genes: MAGs_co_9042_fna4_63018_61900

15. 2-phenyl-1,3-propanediol monocarbamate:NAD+ oxidoreductase (rxn11834_c0), EC 1.1.1.1
   NAD + 2-Phenyl-1,3-propanediol monocarbamate <-> H+ + NADH + 3-Carbamoyl-2-phenylpropionaldehyde  (cytosol)
   Genes: MAGs_co_9042_fna4_63018_61900

16. 4-hydroxy-5-phenyltetrahydro-1,3-oxazin-2-one:NAD+ oxidoreductase (rxn11838_c0), EC 1.1.1.1
   NAD + 4-Hydroxy-5-phenyltetrahydro-1,3-oxazin-2-one <-> H+ + NADH + 5-Phenyl-1,3-oxazinane-2,4-dione  (cytosol)
   Genes: MAGs_co_9042_fna4_63018_61900

17. trans-3-Chloro-2-propene-1-ol:NAD+ oxidoreductase (rxn14054_c0), EC 1.1.1.1
   NAD + trans-3-Chloro-2-propene-1-ol <-> H+ + NADH + 3-Chloroallyl aldehyde  (cytosol)
   Genes: MAGs_co_9042_fna4_63018_61900

18. cis-3-Chloro-2-propene-1-ol:NAD+ oxidoreductase (rxn14089_c0), EC 1.1.1.1
   NAD + cis-3-Chloro-2-propene-1-ol <-> H+ + NADH + cis-3-Chloroallyl aldehyde  (cytosol)
   Genes: MAGs_co_9042_fna4_63018_61900

Genes: MAGs_co_9042_fna4_63018_61900, MAGs_co_9042_fna4_63051_61906, MAGs_co_9042_fna6_27397_30804